One subsystem of AGORA2 Helicobacter pylori Hp P 30, a genome-scale metabolic model of Helicobacter pylori Hp P 30, version 2.01: 4 reactions and 8 genes.
Reactions are grouped by the subsystem they have in other AGORA2 strains.

reaction | equation | compartment | EC | gene rule | PMID
2-dehydro-3-deoxy-6-phosphogalactonate aldolase | 2-Dehydro-3-deoxy-D-galactonate 6-phosphate ⇌ Glyceraldehyde 3-phosphate + Pyruvate | cytoplasm | 4.1.2.21 | WP_000850918.1 or AYS07_RS00545 or AYS07_RS06800 | -
UTP-Glucose-1-Phosphate Uridylyltransferase | D-Glucose 1-phosphate + H+ + UTP ⇌ Diphosphate + UDPglucose | cytoplasm | 2.7.7.9 | WP_000591473.1 or AYS07_RS06010 | -
UDPglucose 4-Epimerase | UDPglucose ⇌ UDP-D-galactose(2-) | cytoplasm | 5.1.3.2 | WP_001186071.1 or AYS07_RS02145 | -
1,4-Lactone hydroxyacylhydrolase | 1,4-Lactone + H2O ⇌ 4-Hydroxyacid + H+ | cytoplasm | - | WP_000173958.1 | -

Subsystem: Galactose metabolism